Nucleotide interconversion in Bacillus cereus VD156
Subsystem of AGORA2 Bacillus cereus VD156, a genome-scale metabolic model of Bacillus cereus VD156, version 2.01. It holds 79 reactions and 84 genes.

1. 2,3-Cyclic UMP 3-nucleotidohydrolase (23PDE2), EC 3.1.4.16
   2,3-cyclic UMP(1-) + H2O => 3-UMP(2-) + H+  (cytosol)
   Genes: WP_000748641.1 or WP_000437451.1 or IK7_RS15075 or WP_001171081.1 or IK7_RS07590 or IK7_RS10075
   MetaNetX MNXR34

2. 2,3-Cyclic CMP 3-nucleotidohydrolase (23PDE4), EC 3.1.4.16
   2,3-Cyclic CMP + H2O => 3-cmp + H+  (cytosol)
   Genes: IK7_RS10075 or IK7_RS07590 or WP_001171081.1 or WP_000748641.1 or WP_000437451.1 or IK7_RS15075
   MetaNetX MNXR35

3. 2,3-Cyclic AMP 3-nucleotidohydrolase (23PDE7), EC 3.1.4.16
   2,3-Cyclic AMP + H2O => 3-AMP(2-) + H+  (cytosol)
   Genes: IK7_RS10075 or WP_000437451.1 or IK7_RS15075 or WP_000748641.1 or WP_001171081.1 or IK7_RS07590
   MetaNetX MNXR36

4. 2,3-Cyclic GMP 3-nucleotidohydrolase (23PDE9), EC 3.1.4.16
   2,3-Cyclic GMP + H2O => 3-GMP + H+  (cytosol)
   Genes: IK7_RS10075 or WP_001171081.1 or IK7_RS07590 or IK7_RS15075 or WP_000437451.1 or WP_000748641.1
   MetaNetX MNXR37

5. Adenylate Kinase (ADK1), EC 2.7.4.3
   AMP + ATP <=> 2 ADP  (cytosol)
   Genes: 1053239.3.4614_17.peg
   Rhea 12976; KEGG R00127; MetaNetX MNXR95450

6. Adentylate Kinase (GTP) (ADK3), EC 2.7.4.10, 2.7.4.4
   AMP + GTP <=> ADP + GDP  (cytosol)
   Genes: 1053239.3.4614_17.peg
   MetaNetX MNXR95452

7. Adenylate Cyclase (ADNCYC), EC 4.6.1.1
   ATP => 3,5-cyclic AMP(1-) + Diphosphate  (cytosol)
   Genes: IK7_RS22455 or IK7_RS22455
   Rhea 15392; KEGG R00089; MetaNetX MNXR95444

8. ADPribose Diphosphatase (ADPRDP), EC 3.6.1.13
   ADPribose + H2O => AMP + 2 H+ + alpha-D-Ribose 5-phosphate  (cytosol)
   Genes: WP_000067044.1 or IK7_RS07730 or WP_000695956.1
   MetaNetX MNXR95480

9. 3, 5-Bisphosphate Nucleotidase (BPNT), EC 3.1.3.7, 3.1.3.97
   H2O + adenosine 3,5-bismonophosphate(4-) => AMP + phosphate  (cytosol)
   Rhea 10043; KEGG R00188; MetaNetX MNXR96321

10. ATPcytidine 5-Phosphotransferase (CYTDK1), EC 2.7.1.213, 2.7.1.48
   ATP + Cytidine => ADP + CMP + H+  (cytosol)
   Genes: IK7_RS06285 or (IK7_RS12955 or WP_000537078.1 or IK7_RS13725 or IK7_RS13450 or WP_001080544.1 or WP_000106105.1)
   Rhea 24677; KEGG R00513; MetaNetX MNXR97041

11. cytidine kinase (GTP) (CYTDK2), EC 2.7.1.213, 2.7.1.48
   Cytidine + GTP => CMP + GDP + H+  (cytosol)
   Genes: IK7_RS06285 or (WP_000537078.1 or IK7_RS13725 or IK7_RS12955 or IK7_RS13450 or WP_001080544.1 or WP_000106105.1)
   Rhea 28165; KEGG R00517; MetaNetX MNXR97042

12. Cytidylate Kinase (CMP) (CYTK1), EC 2.7.4.14, 2.7.4.25
   ATP + CMP <=> ADP + CDP  (cytosol)
   Genes: WP_000361251.1 or IK7_RS21005
   Rhea 11603; KEGG R00512; MetaNetX MNXR97047

13. adenylate kinase (CTP) (ADK5)
   AMP + CTP <=> ADP + CDP  (cytosol)
   Genes: 1053239.3.4614_17.peg

14. Nucleoside-Diphosphate Kinase (ATP:CDP) (NDPK3), EC 2.7.4.6
   ATP + CDP <=> ADP + CTP  (cytosol)
   Genes: IK7_RS20915 or WP_000415884.1
   Rhea 25240; KEGG R00570; MetaNetX MNXR101936

15. ribonucleoside-triphosphate reductase (CTP) (RNTR3), EC 1.17.4.2
   CTP + Reduced thioredoxin => dCTP + H2O + Oxidized thioredoxin  (cytosol)
   Genes: IK7_RS10500 or WP_000940062.1
   KEGG R02022; MetaNetX MNXR104076

16. adenylate kinase (dCTP) (ADK8)
   AMP + dCTP <=> ADP + dCDP  (cytosol)
   Genes: 1053239.3.4614_17.peg

17. Cytidylate Kinase (dCMP) (CYTK2), EC 2.7.4.13, 2.7.4.14, 2.7.4.25
   ATP + dCMP <=> ADP + dCDP  (cytosol)
   Genes: WP_000361251.1 or IK7_RS21005
   Rhea 25097; KEGG R01665; MetaNetX MNXR97053

18. Nucleoside-Diphosphate Kinase (ATP:dCDP) (NDPK7), EC 2.7.4.6
   ATP + dCDP <=> ADP + dCTP  (cytosol)
   Genes: IK7_RS20915 or WP_000415884.1
   Rhea 27681; KEGG R02326; MetaNetX MNXR101939

19. Ribonucleoside-Diphosphate Reductase (CDP) (RNDR3), EC 1.17.4.1
   CDP + Reduced thioredoxin => dCDP + H2O + Oxidized thioredoxin  (cytosol)
   Genes: IK7_RS21745 and IK7_RS21735 and IK7_RS21740
   KEGG R02024; MetaNetX MNXR104064

20. Deoxyuridine Kinase (ATP:Deoxyuridine) (DURIK1), EC 2.7.1.145, 2.7.1.21
   ATP + Deoxyuridine => ADP + dUMP + H+  (cytosol)
   Genes: (WP_000280859.1 or IK7_RS01255) or WP_000380505.1
   Rhea 28209; KEGG R02099; MetaNetX MNXR97817

21. Thymidylate Synthase (TMDS), EC 2.1.1.45
   dUMP + 5,10-Methylenetetrahydrofolate => 7,8-Dihydrofolate + dTMP  (cytosol)
   Genes: 1053239.3.3500_20.peg
   KEGG R02101; MetaNetX MNXR104889

22. DTMP Kinase (DTMPK), EC 2.7.4.12, 2.7.4.13, 2.7.4.9
   ATP + dTMP => ADP + dTDP  (cytosol)
   Genes: WP_000677219.1 or IK7_RS00265
   Rhea 13520; KEGG R02094; MetaNetX MNXR97804

23. adenylate kinase (dTTP) (ADK10)
   AMP + dTTP <=> ADP + dTDP  (cytosol)
   Genes: 1053239.3.4614_17.peg

24. Nucleoside-Diphosphate Kinase (ATP:dTDP) (NDPK4), EC 2.7.4.6
   ATP + dTDP <=> ADP + dTTP  (cytosol)
   Genes: IK7_RS20915 or WP_000415884.1
   Rhea 27685; KEGG R02093; MetaNetX MNXR101937

25. ATP:dUMP Phosphotransferase (URIDK3), EC 3.2.1.18
   ATP + dUMP <=> ADP + dUDP  (cytosol)
   Genes: IK7_RS09150 or WP_001257741.1
   MetaNetX MNXR70065

26. adenylate kinase (dUTP) (ADK11)
   AMP + dUTP <=> ADP + dUDP  (cytosol)
   Genes: 1053239.3.4614_17.peg

27. Nucleoside-Diphosphate Kinase (ATP:dUDP) (NDPK6), EC 2.7.4.6
   ATP + dUDP <=> ADP + dUTP  (cytosol)
   Genes: IK7_RS20915 or WP_000415884.1
   Rhea 28585; KEGG R02331; MetaNetX MNXR101938

28. Deoxyuridine Phosphorylase (DURIPP), EC 2.4.2.1, 2.4.2.2, 2.4.2.3, 2.4.2.4
   Deoxyuridine + phosphate <=> 2-Deoxy-D-ribose 1-phosphate + uracil  (cytosol)
   Genes: (IK7_RS21175 or IK7_RS07770 or IK7_RS03120) or (IK7_RS19100 or IK7_RS07775 or WP_001243086.1 or WP_002093946.1) or (WP_000110707.1 or WP_001078446.1)
   Rhea 22827; KEGG R02484; MetaNetX MNXR97818

29. Inosine hydrolase (INSH), EC 3.2.2.8
   H2O + Inosine => Hypoxanthine + D-ribose  (cytosol)
   Genes: (WP_001223678.1 or IK7_RS15345 or IK7_RS16730 or IK7_RS30800 or IK7_RS14240 or IK7_RS10760 or WP_001125063.1 or IK7_RS14835 or IK7_RS02240) or WP_001114495.1
   MetaNetX MNXR69281

30. hypoxanthine dehydrogenase (HXAND), EC 1.17.1.4
   H2O + Hypoxanthine + NAD+ => H+ + NADH + Xanthine  (cytosol)
   Genes: IK7_RS31120 or IK7_RS31125 or IK7_RS31130
   Rhea 24673; KEGG R01768; MetaNetX MNXR100747

31. Purine-Nucleoside Phosphorylase (Xanthosine) (PUNP7), EC 2.4.2.-, 2.4.2.1
   phosphate + xanthosine <=> alpha-D-Ribose 1-phosphate + Xanthine  (cytosol)
   Genes: (IK7_RS07770 or IK7_RS21175 or IK7_RS03120) or (WP_000110707.1 or WP_001078446.1)
   Rhea 27641; KEGG R02297; MetaNetX MNXR103349

32. Purine-Nucleoside Phosphorylase (Adenosine) (PUNP1), EC 2.4.2.1
   Adenosine + phosphate <=> Adenine + alpha-D-Ribose 1-phosphate  (cytosol)
   Genes: (IK7_RS03120 or IK7_RS07770 or IK7_RS21175) or (WP_000110707.1 or WP_001078446.1)
   Rhea 27645; KEGG R01561; MetaNetX MNXR103343

33. adenine deaminase (ADD), EC 3.5.4.2
   Adenine + H2O + H+ => Hypoxanthine + Ammonium  (cytosol)
   Genes: WP_000504433.1 or IK7_RS13620
   Rhea 23691; KEGG R01244; MetaNetX MNXR95443

34. Hypoxanthine:Oxygen Oxidoreductase (r0395), EC 1.17.3.2
   H2O + Hypoxanthine + O2 => Hydrogen peroxide + Xanthine  (cytosol)
   Genes: WP_000940062.1

35. Nucleoside-Diphosphate Kinase (ATP:GDP) (NDPK1), EC 2.7.4.6
   ATP + GDP <=> ADP + GTP  (cytosol)
   Genes: IK7_RS20915 or WP_000415884.1
   Rhea 27689; KEGG R00330; MetaNetX MNXR96119

36. Nucleoside-Diphosphate Kinase (ATP:DIDP) (NDPK10), EC 2.7.4.6
   ATP + dIDP <=> ADP + dITP(4-)  (cytosol)
   Genes: WP_000415884.1
   Rhea 30942; KEGG R03530; MetaNetX MNXR101934

37. Nucleoside-Diphosphate Kinase (ATP:UDP) (NDPK2), EC 2.7.4.6
   ATP + UDP <=> ADP + UTP  (cytosol)
   Genes: 1053239.3.4213_16.peg
   Rhea 25101; KEGG R00156; MetaNetX MNXR101935

38. CTP Synthase (NH3) (CTPS1), EC 6.3.4.2
   ATP + Ammonium + UTP => ADP + CTP + 2 H+ + phosphate  (cytosol)
   Genes: (WP_000697201.1 or IK7_RS01210) or (WP_000412307.1 or IK7_RS04750)
   Rhea 16600; KEGG R00571; MetaNetX MNXR96944

39. UTPcytidine 5-phosphotransferase (CYTDK4), EC 2.7.1.48
   Cytidine + UTP => CMP + H+ + UDP  (cytosol)
   Genes: IK7_RS06285 or (IK7_RS12955 or IK7_RS13725 or WP_000537078.1 or WP_000106105.1 or IK7_RS13450 or WP_001080544.1)
   MetaNetX MNXR73672

40. ribonucleoside-triphosphate reductase (UTP) (RNTR4), EC 1.17.4.2
   Reduced thioredoxin + UTP => dUTP + H2O + Oxidized thioredoxin  (cytosol)
   Genes: IK7_RS10500 or WP_000940062.1
   KEGG R02023; MetaNetX MNXR104079

41. Uridine triphosphate:AMP phosphotransferase (UTPATPT), EC 2.7.4.10
   AMP + UTP <=> ADP + UDP  (cytosol)
   Genes: 1053239.3.4614_17.peg
   MetaNetX MNXR73615

42. ATP:nucleoside-phosphate phosphotransferase (NPPH)
   ATP + Nucleoside phosphate <=> ADP + Nucleoside diphosphate  (cytosol)
   Genes: IK7_RS09150 or WP_001257741.1

43. NTP phosphohydrolase (NTPPH)
   H2O + Nucleoside triphosphate <=> H+ + Nucleoside diphosphate + phosphate  (cytosol)
   Genes: WP_000815924.1

44. 5-Nucleotidase (AMP) (NTD7), EC 3.1.3.5
   AMP + H2O => Adenosine + phosphate  (cytosol)
   Genes: IK7_RS13125 or IK7_RS07700
   Rhea 29378; KEGG R00183; MetaNetX MNXR102037

45. Adenosine Kinase (ADNK1), EC 2.7.1.20, 2.7.1.74
   Adenosine + ATP => ADP + AMP + H+  (cytosol)
   Genes: WP_000219321.1 or IK7_RS04985
   Rhea 20827; KEGG R00185; MetaNetX MNXR95456

46. Ribonucleoside-Diphosphate Reductase (ADP) (RNDR1), EC 1.17.4.1
   ADP + Reduced thioredoxin => dADP + H2O + Oxidized thioredoxin  (cytosol)
   Genes: IK7_RS21740 and IK7_RS21735 and IK7_RS21745
   KEGG R02017; MetaNetX MNXR104060

47. adenylate kinase (dATP) (ADK7)
   AMP + dATP <=> ADP + dADP  (cytosol)
   Genes: 1053239.3.4614_17.peg

48. guanylate kinase (GMPdATP) (GK2), EC 2.7.4.8
   dATP + GMP <=> dADP + GDP  (cytosol)
   Genes: WP_001257741.1 or IK7_RS09150
   MetaNetX MNXR69139

49. Nucleoside-Diphosphate Kinase (ATP:dADP) (NDPK8), EC 2.7.4.6
   ATP + dADP <=> ADP + dATP  (cytosol)
   Genes: IK7_RS20915 or WP_000415884.1
   Rhea 27677; KEGG R01137; MetaNetX MNXR101940

50. ATP:AMP Phosphotransferase Ec:2.7.4.11 (r0345)
   ATP + dAMP(2-) <=> ADP + dADP  (cytosol)
   Genes: WP_001048989.1 or IK7_RS22970
   MetaNetX MNXR68634

51. Ribonucleoside-Diphosphate Reductase (GDP) (RNDR2), EC 1.17.4.1
   GDP + Reduced thioredoxin => dGDP + H2O + Oxidized thioredoxin  (cytosol)
   Genes: IK7_RS21740 and IK7_RS21745 and IK7_RS21735
   KEGG R02019; MetaNetX MNXR104062

52. adenylate kinase (dGTP) (ADK9)
   AMP + dGTP <=> ADP + dGDP  (cytosol)
   Genes: 1053239.3.4614_17.peg

53. Deoxyguanylate Kinase (dGMP:ATP) (DGK1), EC 2.7.4.12, 2.7.4.13, 2.7.4.8
   ATP + dGMP <=> ADP + dGDP  (cytosol)
   Genes: (IK7_RS09150 or WP_001257741.1) or (IK7_RS09150 or WP_001257741.1)
   Rhea 12700; KEGG R02090; MetaNetX MNXR97320

54. Nucleoside-Diphosphate Kinase (ATP:dGDP) (NDPK5), EC 2.7.4.6
   ATP + dGDP <=> ADP + dGTP  (cytosol)
   Genes: IK7_RS20915 or WP_000415884.1
   Rhea 27693; KEGG R01857; MetaNetX MNXR96118

55. Nucleoside triphosphate tripolyhydrolase (NTPTP1), EC 3.1.5.1
   dGTP + H2O => Deoxyguanosine + triphosphate(5-)  (cytosol)
   Genes: IK7_RS14460
   MetaNetX MNXR69563

56. ATP:Deoxyguanosine 5-Phosphotransferase (r0456), EC 2.7.1.113
   ATP + Deoxyguanosine => ADP + dGMP + H+  (cytosol)
   Genes: ((WP_000148218.1 or IK7_RS00330 or IK7_RS00325) and (IK7_RS00325 or IK7_RS00330)) or (IK7_RS00325 or WP_000148218.1 or IK7_RS00330)
   MetaNetX MNXR1527

57. 5-Nucleotidase (dGMP) (NTD8), EC 3.1.3.5, 3.1.3.89
   dGMP + H2O => Deoxyguanosine + phosphate  (cytosol)
   Genes: IK7_RS07700 or IK7_RS13125
   Rhea 29382; KEGG R01968; MetaNetX MNXR102038

58. adenylate kinase (Inorganic triphosphate) (ADK2), EC 2.7.4.3
   AMP + triphosphate(5-) <=> ADP + Diphosphate  (cytosol)
   Genes: WP_001048989.1 or IK7_RS22970
   MetaNetX MNXR480

59. Ribonucleoside-Diphosphate Reductase (UDP) (RNDR4), EC 1.17.4.1
   Reduced thioredoxin + UDP => dUDP + H2O + Oxidized thioredoxin  (cytosol)
   Genes: IK7_RS21735 and IK7_RS21745 and IK7_RS21740
   KEGG R02018; MetaNetX MNXR104066

60. ribonucleoside-triphosphate reductase (ATP) (RNTR1), EC 1.17.4.2
   ATP + Reduced thioredoxin => dATP + H2O + Oxidized thioredoxin  (cytosol)
   Genes: IK7_RS10500 or WP_000940062.1
   KEGG R02014; MetaNetX MNXR104070

61. ribonucleoside-triphosphate reductase (GTP) (RNTR2), EC 1.17.4.2
   GTP + Reduced thioredoxin => dGTP + H2O + Oxidized thioredoxin  (cytosol)
   Genes: IK7_RS10500 or WP_000940062.1
   KEGG R02020; MetaNetX MNXR104073

62. Sulfate Adenylyltransferase (SADT), EC 2.7.7.4
   ATP + H+ + sulfate => 5-adenylyl sulfate(2-) + Diphosphate  (cytosol)
   Genes: 1053239.3.5192_4.peg or 1053239.3.5194_11.peg
   KEGG R00529; MetaNetX MNXR104240

63. Adenylyl-Sulfate Kinase (ADSK), EC 2.7.1.25
   5-adenylyl sulfate(2-) + ATP => ADP + H+ + Phosphoadenosine phosphosulfate  (cytosol)
   Genes: 1053239.3.4304.peg
   Rhea 24155; KEGG R00509; MetaNetX MNXR95159

64. Thymidine Kinase (ATP:Thymidine) (TMDK1), EC 2.7.1.145, 2.7.1.21
   ATP + Thymidine => ADP + dTMP + H+  (cytosol)
   Genes: (WP_000280859.1 or IK7_RS01255) or WP_000380505.1
   KEGG R01567; MetaNetX MNXR104885

65. UMP Kinase (UMPK), EC 2.7.4.14, 2.7.4.22, 2.7.4.4
   ATP + UMP <=> ADP + UDP  (cytosol)
   Genes: (IK7_RS22970 or WP_001048989.1) or (WP_001257741.1 or IK7_RS09150)
   KEGG R00158; MetaNetX MNXR105118

66. Adenylosuccinate Synthase (ADSS), EC 6.3.4.4
   L-aspartate + GTP + IMP => N6-(1,2-Dicarboxyethyl)-AMP + GDP + 2 H+ + phosphate  (cytosol)
   Genes: 1053239.3.97.peg
   Rhea 15756; KEGG R01135; MetaNetX MNXR95495

67. ITPcytidine 5-phosphotransferase (CYTDK3), EC 2.7.4.14
   Cytidine + ITP(3-) => CMP + H+ + IDP(3-)  (cytosol)
   Genes: IK7_RS21005 or WP_000361251.1
   MetaNetX MNXR73711

68. Nucleoside-Diphosphate Kinase (ATP:IDP) (NDPK9), EC 2.7.4.6
   ATP + IDP(3-) <=> ADP + ITP(3-)  (cytosol)
   Genes: IK7_RS20915 or WP_000415884.1
   Rhea 30350; KEGG R00722; MetaNetX MNXR101941

69. Deoxyadenosine Kinase (DADNK), EC 2.7.1.145, 2.7.1.74, 2.7.1.76
   ATP + 2-deoxyadenosine => ADP + dAMP(2-) + H+  (cytosol)
   Genes: (IK7_RS00330 or IK7_RS00325) and (WP_000148218.1 or IK7_RS00330 or IK7_RS00325)
   Rhea 23455; KEGG R02089; MetaNetX MNXR97079

70. 5-Nucleotidase (dAMP) (NTD6), EC 3.1.3.5, 3.1.3.89
   dAMP(2-) + H2O => 2-deoxyadenosine + phosphate  (cytosol)
   Genes: IK7_RS13125 or IK7_RS07700
   Rhea 29374; KEGG R02088; MetaNetX MNXR102036

71. Guanylate Kinase (GMP:ATP) (GK1), EC 2.7.4.8
   ATP + GMP <=> ADP + GDP  (cytosol)
   Genes: (IK7_RS09150 or WP_001257741.1) or (IK7_RS09150 or WP_001257741.1)
   Rhea 20783; KEGG R00332; MetaNetX MNXR100144

72. GMP Reductase (GMPR), EC 1.7.1.7
   GMP + 2 H+ + NADPH => IMP + NADP+ + Ammonium  (cytosol)
   Genes: 1053239.3.119.peg
   Rhea 17188; KEGG R01134; MetaNetX MNXR100382

73. IMP Dehydrogenase (IMPD), EC 1.1.1.205
   H2O + IMP + NAD+ => H+ + NADH + Xanthosine 5-phosphate  (cytosol)
   Genes: 1053239.3.4725_19.peg
   Rhea 11711; KEGG R01130; MetaNetX MNXR100830

74. GMP Synthase (GMPS2), EC 6.3.5.2
   ATP + L-glutamine + H2O + Xanthosine 5-phosphate => AMP + L-glutamate + GMP + 2 H+ + Diphosphate  (cytosol)
   Genes: 1053239.3.67_17.peg
   Rhea 11683; KEGG R01231; MetaNetX MNXR100384

75. 5-Nucleotidase (GMP) (NTD9), EC 3.1.3.5
   GMP + H2O => Guanosine + phosphate  (cytosol)
   Genes: IK7_RS07700 or IK7_RS13125
   Rhea 27717; KEGG R01227; MetaNetX MNXR100381

76. Guanosine ribohydrolase (GNNUC), EC 3.2.2.1
   Guanosine + H2O => Guanine + D-ribose  (cytosol)
   Genes: IK7_RS14835 or IK7_RS02240 or WP_001125063.1 or IK7_RS10760 or IK7_RS14240 or IK7_RS16730 or WP_001223678.1 or IK7_RS15345 or IK7_RS30800
   MetaNetX MNXR69180

77. Guanosine Aminohydrolase (r1384), EC 3.5.4.15
   Guanosine + H2O + H+ <=> Ammonium + xanthosine  (cytosol)
   Genes: WP_000803965.1 or IK7_RS21440
   KEGG R02145; MetaNetX MNXR105466

78. Xanthosine hydrolase (XTSNH), EC 3.2.2.8
   H2O + xanthosine => D-ribose + Xanthine  (cytosol)
   Genes: IK7_RS30800 or IK7_RS16730 or IK7_RS15345 or WP_001223678.1 or IK7_RS02240 or IK7_RS14835 or IK7_RS10760 or WP_001125063.1 or IK7_RS14240
   MetaNetX MNXR70077

79. 5-Nucleotidase (XMP) (NTD10), EC 3.1.3.5
   H2O + Xanthosine 5-phosphate => phosphate + xanthosine  (cytosol)
   Genes: IK7_RS07700 or IK7_RS13125
   Rhea 28533; KEGG R02719; MetaNetX MNXR102029